One subsystem of ModelinRefCondition_thf_c (bgoli/cbmpy-dev), a genome-scale metabolic model of an organism or community that the file does not name: 7 reactions.
The model file names no subsystems; reactions are grouped by the subsystem or pathway that their identifiers have in BiGG, VMH, KEGG or MetaCyc, so a group may be only a fragment of its pathway.

- NADP+ + Isocitrate → CO2 + NADPH + 2-Oxoglutarate in the cytosol. isocitrate dehydrogenase (NADP), no gene assigned.
- 2-Oxoglutarate + H+ → CO2 + Succinic semialdehyde in the cytosol. 2 oxoglutarate decarboxylase (EC 4.1.1.71), no gene assigned.
- Succinate [cytosol] + FAD [cytosol] ⇌ FADH2 [extracellular space] + Fumarate [cytosol]. Succinate dehydrogenase (EC 1.3.5.1), no gene assigned.
- H2O + Fumarate ⇌ L-Malate in the cytosol. fumarase (EC 4.2.1.2), no gene assigned.
- NAD+ + L-Malate ⇌ H+ + NADH + Oxaloacetate in the cytosol. malate dehydrogenase (EC 1.1.1.299, 1.1.1.37), no gene assigned.
- H2O + Acetyl-CoA + Oxaloacetate → H+ + CoA + Citrate in the cytosol. citrate synthase (EC 2.3.3.1, 2.3.3.16, 2.3.3.3), no gene assigned.
- ATP + CoA + Succinate ⇌ ADP + Phosphate + Succinyl-CoA in the cytosol. succinyl-CoA synthetase (ADP-forming) (EC 6.2.1.5), no gene assigned.

Subsystem: Citric Acid Cycle